Gut microbiome atlas model msp_0229: Nitrotoluene degradation
Organism: Prevotella sp. 885 (metagenomic species pangenome msp_0229)
3 reactions.
The model file names no subsystems; reactions are grouped by the subsystem or pathway that their identifiers have in BiGG, VMH, KEGG or MetaCyc, so a group may be only a fragment of its pathway.

reaction | equation | compartment | EC | gene rule | PMID
rxn07804 | 2 NADPH + 2 H+ + Trinitrotoluene => H2O + 2 NADP + 4-Hydroxylamino-2,6-dinitrotoluene | cytosol | 1.-.-.- | - | -
rxn07807 | 2 NADH + 2 H+ + Trinitrotoluene => H2O + 2 NAD + 4-Hydroxylamino-2,6-dinitrotoluene | cytosol | 1.-.-.- | - | -
rxn07832 | 2 NADH + 2 H+ + Trinitrotoluene <=> H2O + 2 NAD + 2-Hydroxylamino-4,6-dinitrotoluene | cytosol | 1.-.-.- | - | -